One subsystem of Staphylococcus_saprophyticus (RamanLab/Metabolic-Modelling-of-the-ISS-Microbiome), a genome-scale metabolic model of Staphylococcus saprophyticus: 6 reactions and 4 genes.
The model file names no subsystems; reactions are grouped by the subsystem or pathway that their identifiers have in BiGG, VMH, KEGG or MetaCyc, so a group may be only a fragment of its pathway.

1. Urea transport via facilitate diffusion
   Urea [extracellular space] <=> Urea [cytosol]
   Genes: NCTC7666_00285
   MetaNetX MNXR105156

2. H2Ot5
   H2O [cytosol] => H2O [extracellular space]
   MetaNetX MNXR98641

3. magnesium transport in/out via permease (no H+), EC 1.A.35.-.-
   Mg [cytosol] <=> Mg [extracellular space]
   Genes: NCTC7666_00549 and NCTC7666_00590
   MetaNetX MNXR101507

4. Potassium uptake, EC 1.A.1.-.-
   K+ [extracellular space] <=> K+ [cytosol]
   Genes: NCTC7666_02528
   MetaNetX MNXR100950

5. chlorideion transport out via diffusion
   Cl- [extracellular space] => Cl- [cytosol]
   MetaNetX MNXR96797

6. oxidized glutathione irreversible uniport
   Oxidized glutathione [extracellular space] => Oxidized glutathione [cytosol]
   MetaNetX MNXR100443

Subsystem: Transport, Outer Membrane Porin